Reactions with no subsystem in Streptococcus pneumoniae GA13338
Subsystem of AGORA2 Streptococcus pneumoniae GA13338, a genome-scale metabolic model of Streptococcus pneumoniae GA13338, version 2.01. It holds 4 reactions and 5 genes.

reaction | equation | compartment | EC | gene rule | PMID
ATP synthase (four protons for one ATP) | ADP [cytosol] + 4 H+ [extracellular space] + phosphate [cytosol] -> ATP [cytosol] + H2O [cytosol] + 3 H+ [cytosol] | several | 3.6.3.14 | SPAR28_RS10465 and SPAR28_RS10460 and unknown genes and SPAR28_RS10470 and unknown gene and SPAR28_RS10455 and SPAR28_RS10450 | -
Trimethylamine N-oxide reductase (menaquinol 8) | H+ + Menaquinol 8 + Trimethylamine N-oxide -> H2O + Menaquinone 8 + trimethylamine | cytosol | 1.6.6.9 | - | -
bio1 | 0.0079397 10-Formyltetrahydrofolate + 0.0079397 2-Demethylmenaquinone 8 + 0.0079397 5-Methyltetrahydrofolate + 0.0079397 acyl carrier protein + 0.0018061 Peptidoglycan polymer (n subunits) + 0.0079397 Adenosylcobalamin + 0.0018061 Anteisoheptadecanoyllipoteichoic acid (n=24), linked, unsubstituted + 0.0018061 Anteisoheptadecanoyllipoteichoic acid (n=24), linked, N-acetyl-D-glucosamine + 0.0018061 Anteisoheptadecanoyllipoteichoic acid (n=24), linked, D-alanine substituted + 0.0018061 Anteisoheptadecanoyllipoteichoic acid (n=24), linked, glucose substituted + 0.26756 L-alanine + 0.0079397 S-Adenosyl-L-methionine + 0.1934 L-arginine + 0.14833 L-asparagine + 0.14833 L-aspartate + 41.2914 ATP + 0.0079397 calcium(2+) + 0.0079397 Chloride + 0.0085871 cardiolipin (tetraoctadecanoyl, n-C18:0) + 0.0085871 cardiolipin (14-methyl-hexadecanoyl, anteiso-C17) + 0.0085871 cardiolipin (15-methyl-hexadecanoyl, iso-C17) + 0.0079397 CoA + 0.0079397 Co2+ + 0.026124 CTP + 0.0079397 Cu2+ + 0.056954 L-cysteine + 0.016233 dATP + 0.010643 dCTP + 0.010643 dGTP + DNA replication + 0.016233 dTTP + 0.0079397 FAD + 0.0079397 Fe2+ + 0.0079397 Fe3+ + 0.261 L-glutamine + 0.261 L-glutamate + 0.40933 Glycine + 0.0018061 glycerol teichoic acid (n=45), linked, unsubstituted + 0.0018061 glycerol teichoic acid (n=45), linked, D-ala substituted + 0.0018061 glycerol teichoic acid (n=45), linked, glucose substituted + 0.0079397 Reduced glutathione + 0.042403 GTP + 41.257 H+ + 0.081948 L-histidine + 0.0018061 Isoheptadecanoyllipoteichoic acid (n=24), linked, unsubstituted + 0.0018061 Isoheptadecanoyllipoteichoic acid (n=24), linked, N-acetyl-D-glucosamine + 0.0018061 Isoheptadecanoyllipoteichoic acid (n=24), linked, D-alanine substituted + 0.0018061 Isoheptadecanoyllipoteichoic acid (n=24), linked, glucose substituted + 0.27043 L-isoleucine + 0.0079397 potassium + 0.34746 L-leucine + 0.3237 L-lysine + 0.1135 L-methionine + 0.0079397 magnesium + 0.0079397 Mn2+ + 0.0079397 Menaquinone 8 + 0.0079397 NAD+ + 0.0079397 NADP+ + 0.0085871 phosphatidylethanolamine (dioctadecanoyl, n-C18:0) + 0.0085871 Phosphatidylethanolamine (14-methyl-hexadecanoyl, anteiso-C17) + 0.0085871 Phosphatidylethanolamine (15-methyl-hexadecanoyl, iso-C17) + 0.0085871 Phosphatidylglycerol (dioctadecanoyl, n-C18:0) + 0.0085871 Phosphatidylglycerol (14-methyl-hexadecanoyl, anteiso-C17) + 0.0085871 Phosphatidylglycerol (15-methyl-hexadecanoyl, iso-C17) + 0.17619 L-phenylalanine + 0.0079397 Protoheme + 0.16103 L-proline + Protein biosynthesis + 0.0079397 Putrescine + 0.0079397 Pyridoxal 5-phosphate + 0.0079397 Ubiquinone-8 + 0.0079397 Riboflavin + RNA transcription + 0.21675 L-serine + 0.0079397 Siroheme + 0.0079397 sulfate + 0.0079397 Spermidine + 0.0018061 Stearoyllipoteichoic acid (n=24), linked, unsubstituted + 0.0018061 Stearoyllipoteichoic acid (n=24), linked, N-acetyl-D-glucosamine + 0.0018061 Stearoyllipoteichoic acid (n=24), linked, D-alanine substituted + 0.0018061 Stearoyllipoteichoic acid (n=24), linked, glucose substituted + 0.0018061 minor teichoic acid (acetylgalactosamine glucose phosphate, n=30) + 0.0079397 5,6,7,8-Tetrahydrofolate + 0.0079397 Thiamine diphosphate + 0.18684 L-threonine + 0.054496 L-tryptophan + 0.11104 L-tyrosine + 0.0018061 Undecaprenyl diphosphate + 0.028225 UTP + 0.30772 L-valine + 0.0079397 Zinc -> 0.0072242 Peptidoglycan polymer (n-1 subunits) + 41.257 ADP + 0.0079397 apoprotein + Produced biomass + 0.0079397 Cobinamide + 0.0079397 5,6-Dimethylbenzimidazole + 45.354 H2O + 41.2491 phosphate + 0.1849 Diphosphate | cytosol | - | - | -
Trimethylamine N-oxide reductase (demethylmenaquinol 8) | 2-Demethylmenaquinol 8 + H+ + Trimethylamine N-oxide -> 2-Demethylmenaquinone 8 + H2O + trimethylamine | cytosol | 1.6.6.9 | - | -

Genes: SPAR28_RS10465, SPAR28_RS10460, SPAR28_RS10470, SPAR28_RS10455, SPAR28_RS10450